Biosynthesis of secondary metabolites - Listeria monocytogenes EGD (serotype 1/2a) (part 2 of 2)
KEGG pathway lmod01110
Organism: Listeria monocytogenes EGD (serotype 1/2a) (Prokaryotes > Bacteria > Bacilli > Listeria)
The steps and any description are KEGG's general ones. This genome's genes are matched to them by orthology.

[Further reactions]
* trans,trans-Farnesyl diphosphate <=> di-trans,poly-cis-Undecaprenyl diphosphate. trans,trans-Farnesyl diphosphate + 8 Isopentenyl diphosphate <=> di-trans,poly-cis-Undecaprenyl diphosphate + 8 Diphosphate (R06447, EC 2.5.1.31). Catalysed by undecaprenyl diphosphate synthase: LMON_1378.
* trans,trans-Farnesyl diphosphate <=> all-trans-Heptaprenyl diphosphate. trans,trans-Farnesyl diphosphate + 4 Isopentenyl diphosphate <=> all-trans-Heptaprenyl diphosphate + 4 Diphosphate (R09247, EC 2.5.1.30). Catalysed by heptaprenyl diphosphate synthase component 1: LMON_2000; heptaprenyl diphosphate synthase component 2: LMON_1998.
* Acyl-carrier protein + Malonyl-CoA <=> Malonyl-[acyl-carrier protein]. Malonyl-CoA + Acyl-carrier protein <=> CoA + Malonyl-[acyl-carrier protein] (R01626, EC 2.3.1.39). Catalysed by [acyl-carrier-protein] S-malonyltransferase: fabD (LMON_1876).
* Acetyl-CoA <=> Malonyl-CoA. ATP + Acetyl-CoA + HCO3- <=> ADP + Orthophosphate + Malonyl-CoA (R00742, EC 6.4.1.2). Catalysed by acetyl-CoA carboxylase, biotin carboxylase subunit: LMON_1420; acetyl-CoA carboxylase carboxyl transferase subunit alpha: accA (LMON_1639); acetyl-CoA carboxylase carboxyl transferase subunit beta: accD (LMON_1640); acetyl-CoA carboxylase biotin carboxyl carrier protein: LMON_1419.
* Acetate <=> Acetyl-CoA. ATP + Acetate + CoA <=> AMP + Diphosphate + Acetyl-CoA (R00235, EC 6.2.1.1). Catalysed by acetyl-CoA synthetase: LMON_2742.
* cis-beta-D-Glucosyl-2-hydroxycinnamate <=> cis-2-Hydroxycinnamate. cis-beta-D-Glucosyl-2-hydroxycinnamate + H2O <=> cis-2-Hydroxycinnamate + D-Glucose (R04998, EC 3.2.1.21). Catalysed by beta-glucosidase: LMON_0380.
* Malonyl-CoA <=> Dodecanoyl-[acyl-carrier protein]. Malonyl-CoA + Acetyl-CoA <=> Dodecanoyl-[acyl-carrier protein] (R11671). Catalysed by 3-oxoacyl-[acyl-carrier protein] reductase: fabG (LMON_1875); enoyl-[acyl-carrier protein] reductase I: LMON_0977; [acyl-carrier-protein] S-malonyltransferase: fabD.
* L-Aspartate <=> Oxaloacetate. L-Aspartate + 2-Oxoglutarate <=> Oxaloacetate + L-Glutamate (R00355, EC 2.6.1.1). Catalysed by aspartate aminotransferase: aspB.
* sn-Glycerol 1-phosphate <=> Heptaprenylglyceryl phosphate. sn-Glycerol 1-phosphate + all-trans-Heptaprenyl diphosphate <=> Heptaprenylglyceryl phosphate + Diphosphate (R12699, EC 2.5.1.-). Catalysed by heptaprenylglyceryl phosphate synthase: LMON_1827.
* Heptaprenylglycerol <=> Diacetylheptaprenylglycerol. Heptaprenylglycerol + 2 Acetyl-CoA <=> Diacetylheptaprenylglycerol + 2 CoA (R12701, EC 2.3.1.-). Catalysed by heptaprenylglycerol acetyltransferase: LMON_2492.
* Pyruvate <=> Phosphoenolpyruvate. ATP + Pyruvate <=> ADP + Phosphoenolpyruvate (R00200, EC 2.7.1.40). Catalysed by pyruvate kinase: pykA (LMON_1636).
* Pyruvate <=> Acetyl-CoA. Pyruvate + CoA + NAD+ <=> Acetyl-CoA + CO2 + NADH + H+ (R00209, EC 1.2.1.104). Catalysed by pyruvate dehydrogenase E1 component subunit alpha: pdhA (LMON_1062); pyruvate dehydrogenase E1 component subunit beta: PdhB (LMON_1063); dihydrolipoyl dehydrogenase: PdhD, LMON_1434; pyruvate dehydrogenase E2 component (dihydrolipoyllysine-residue acetyltransferase): pdhC (LMON_1064).
* Pyruvate <=> Acetyl-CoA. 2 Reduced ferredoxin + Acetyl-CoA + CO2 + 2 H+ <=> 2 Oxidized ferredoxin + Pyruvate + CoA (R01196, EC 1.2.7.1). Catalysed by pyruvate-ferredoxin/flavodoxin oxidoreductase: nifJ (LMON_0831).
* L-Tyrosine <=> 3-(4-Hydroxyphenyl)pyruvate. L-Tyrosine + 2-Oxoglutarate <=> 3-(4-Hydroxyphenyl)pyruvate + L-Glutamate (R00734, EC 2.6.1.1, 2.6.1.9). Catalysed by aspartate aminotransferase: aspB; histidinol-phosphate aminotransferase: hisC.
* Dimethylallyl diphosphate <=> tRNA containing 6-isopentenyladenosine. Dimethylallyl diphosphate + tRNA adenine <=> Diphosphate + tRNA containing 6-isopentenyladenosine (R01122, EC 2.5.1.75). Catalysed by tRNA dimethylallyltransferase: miaA (LMON_1356).
* Dimethylallyl diphosphate <=> 1-Hydroxy-2-methyl-2-butenyl 4-diphosphate. Dimethylallyl diphosphate + 2 Oxidized ferredoxin + H2O <=> 1-Hydroxy-2-methyl-2-butenyl 4-diphosphate + 2 Reduced ferredoxin + 2 H+ (R08210, EC 1.17.7.4). Catalysed by 4-hydroxy-3-methylbut-2-en-1-yl diphosphate reductase: ispH.
* Menaquinone <=> Menaquinol. Menaquinone + H+ + NADH <=> Menaquinol + NAD+ (R02964, EC 1.6.5.2). Catalysed by NAD(P)H dehydrogenase (quinone): LMON_1856; NAD(P)H dehydrogenase (quinone): LMON_0444.
* Phylloquinol <=> Phylloquinone. Phylloquinone + NADH + H+ <=> Phylloquinol + NAD+ (R03816, EC 1.6.5.2). Catalysed by NAD(P)H dehydrogenase (quinone): LMON_1856; NAD(P)H dehydrogenase (quinone): LMON_0444.
* (S)-2-Acetolactate <=> (R)-Acetoin. (S)-2-Acetolactate <=> (R)-Acetoin + CO2 (R02948, EC 4.1.1.5). Catalysed by acetolactate decarboxylase: LMON_2063.
* 2-Oxoglutarate <=> Succinyl-CoA. 2-Oxoglutarate + CoA + NAD+ <=> Succinyl-CoA + CO2 + NADH + H+ (R08549, EC 1.2.1.105). Catalysed by dihydrolipoyl dehydrogenase: PdhD, LMON_1434.
* L-Glutamate <=> 2-Oxoglutarate. 2 L-Glutamate + NADP+ <=> L-Glutamine + 2-Oxoglutarate + NADPH + H+ (R00114, EC 1.4.1.13). Catalysed by glutamate synthase (NADPH) large chain: LMON_1800; glutamate synthase (NADPH) small chain: gltD (LMON_1799).
* L-Glutamate <=> L-Glutamyl 5-phosphate. ATP + L-Glutamate <=> ADP + L-Glutamyl 5-phosphate (R00239, EC 2.7.2.11). Catalysed by glutamate 5-kinase: proB (LMON_1321).
* L-Glutamate <=> N-Acetyl-L-glutamate. Acetyl-CoA + L-Glutamate <=> CoA + N-Acetyl-L-glutamate (R00259, EC 2.3.1.1). Catalysed by glutamate N-acetyltransferase / amino-acid N-acetyltransferase: argJ (LMON_1657).
* N-Acetyl-L-glutamate <=> N-Acetyl-L-glutamate 5-phosphate. ATP + N-Acetyl-L-glutamate <=> ADP + N-Acetyl-L-glutamate 5-phosphate (R02649, EC 2.7.2.8). Catalysed by acetylglutamate kinase: argB (LMON_1656).
* Uroporphyrinogen I <=> Coproporphyrinogen I. Uroporphyrinogen I <=> Coproporphyrinogen I + 4 CO2 (R04972, EC 4.1.1.37). Catalysed by uroporphyrinogen decarboxylase: hemE.
* Coproporphyrinogen III <=> Coproporphyrin III. Coproporphyrinogen III + 3 Oxygen <=> Coproporphyrin III + 3 Hydrogen peroxide (R04178, EC 1.3.3.15). Catalysed by protoporphyrinogen/coproporphyrinogen III oxidase: LMON_0889.
* Heme <=> Heme O. Heme + H2O + trans,trans-Farnesyl diphosphate <=> Heme O + Diphosphate (R07411, EC 2.5.1.141). Catalysed by heme o synthase: ctaB (LMON_2127).
* Heme O <=> Heme A. Heme O + H2O + 2 Acceptor <=> Heme A + 2 Reduced acceptor (R07412, EC 1.17.99.9). Catalysed by heme a synthase: ctaA (LMON_2128).
* Heme <=> 5-Oxo-delta-bilirubin. Heme + 5 Reduced acceptor + 4 Oxygen <=> 5-Oxo-delta-bilirubin + Fe2+ + Formaldehyde + 5 Acceptor + 4 H2O (R10468, EC 1.14.99.48). Catalysed by heme oxygenase (staphylobilin-producing): LMON_0484.
* 3-Phospho-D-glycerate <=> 3-Phospho-D-glyceroyl phosphate. ATP + 3-Phospho-D-glycerate <=> ADP + 3-Phospho-D-glyceroyl phosphate (R01512, EC 2.7.2.3). Catalysed by phosphoglycerate kinase: pgk (LMON_2469).
* 3-Phospho-D-glycerate <=> 3-Phosphonooxypyruvate. 3-Phospho-D-glycerate + NAD+ <=> 3-Phosphonooxypyruvate + NADH + H+ (R01513, EC 1.1.1.95). Catalysed by D-3-phosphoglycerate dehydrogenase / 2-oxoglutarate reductase: LMON_2843.
* L-Serine <=> Pyruvate. L-Serine <=> Pyruvate + Ammonia (R00220, EC 4.3.1.17, 4.3.1.19). Catalysed by L-serine dehydratase: LMON_1881; threonine dehydratase: ilvA (LMON_2062).
* O-Phospho-L-serine <=> 3-Phosphonooxypyruvate. O-Phospho-L-serine + 2-Oxoglutarate <=> 3-Phosphonooxypyruvate + L-Glutamate (R04173, EC 2.6.1.52). Catalysed by phosphoserine aminotransferase: serC (LMON_2844).
* L-Cystathionine <=> L-Homocysteine. L-Cystathionine + H2O <=> L-Homocysteine + Ammonia + Pyruvate (R01286, EC 4.4.1.13). Catalysed by cysteine-S-conjugate beta-lyase: LMON_1746; cysteine-S-conjugate beta-lyase: LMON_2382.
* L-Homocysteine <=> L-Methionine. 5-Methyltetrahydrofolate + L-Homocysteine <=> Tetrahydrofolate + L-Methionine (R00946, EC 2.1.1.13). Catalysed by methionine synthase / methylenetetrahydrofolate reductase (NADH): LMON_1745.
* 2-(2'-Methylthio)ethylmalic acid <=> 3-(2'-Methylthio)ethylmalic acid (R08620, EC 4.2.1.170). Catalysed by 3-isopropylmalate/(R)-2-methylmalate dehydratase large subunit: leuC.
* 2-Oxo-5-methylthiopentanoic acid <=> Homomethionine. 2-Oxo-5-methylthiopentanoic acid + L-Amino acid <=> Homomethionine + 2-Oxo acid (R08622, EC 2.6.1.-). Catalysed by branched-chain amino acid aminotransferase: LMON_0987.
* L-Homocysteine <=> L-Methionine. 5-Methyltetrahydropteroyltri-L-glutamate + L-Homocysteine <=> Tetrahydropteroyltri-L-glutamate + L-Methionine (R04405, EC 2.1.1.14). Catalysed by 5-methyltetrahydropteroyltriglutamate--homocysteine methyltransferase: LMON_1748.
* 2-Phospho-D-glycerate <=> Phosphoenolpyruvate. 2-Phospho-D-glycerate <=> Phosphoenolpyruvate + H2O (R00658, EC 4.2.1.11). Catalysed by enolase 1/2/3: eno (LMON_2466).
* 2-Phospho-D-glycerate <=> 3-Phospho-D-glycerate (R01518, EC 5.4.2.11, 5.4.2.12). Catalysed by 2,3-bisphosphoglycerate-dependent phosphoglycerate mutase: LMON_2281; 2,3-bisphosphoglycerate-independent phosphoglycerate mutase: pgm (LMON_2467).
* Ammonia <=> Carbamoyl phosphate. ATP + Ammonia + HCO3- <=> ADP + Carbamoyl phosphate + H2O (R00150, EC 2.7.2.2). Catalysed by carbamate kinase: LMON_0040.
* Ammonia <=> L-Glutamine. L-Glutamine + H2O <=> L-Glutamate + Ammonia (R00256, EC 3.5.1.2, 6.3.5.5). Catalysed by carbamoyl-phosphate synthase large subunit: carB; carbamoyl-phosphate synthase small subunit: pyrAa; phosphoribosylformylglycinamidine synthase subunit PurQ / glutaminase: purL (LMON_1837).
* L-Proline <=> (S)-1-Pyrroline-5-carboxylate. L-Proline + NAD+ <=> (S)-1-Pyrroline-5-carboxylate + NADH + H+ (R01248, EC 1.5.1.2). Catalysed by pyrroline-5-carboxylate reductase: proC (LMON_0405), LMON_1449.
* L-Proline <=> (S)-1-Pyrroline-5-carboxylate. L-Proline + NADP+ <=> (S)-1-Pyrroline-5-carboxylate + NADPH + H+ (R01251, EC 1.5.1.2). Catalysed by pyrroline-5-carboxylate reductase: proC, LMON_1449.
* ATP + Glycerol <=> ADP + sn-Glycerol 3-phosphate (R00847, EC 2.7.1.30). Catalysed by glycerol kinase: LMON_1044, glpK (LMON_1604).
* Links Glycerol and Glycerone. Glycerol + NAD+ <=> Glycerone + NADH + H+ (R01034, EC 1.1.1.6). Catalysed by glycerol dehydrogenase: LMON_0351.
* Phosphatidate <=> CDP-diacylglycerol. CTP + Phosphatidate <=> Diphosphate + CDP-diacylglycerol (R01799, EC 2.7.7.41). Catalysed by phosphatidate cytidylyltransferase: cdsA (LMON_1379).
* Phosphatidate <=> 1-Acyl-sn-glycerol 3-phosphate. Phosphatidate + CoA <=> 1-Acyl-sn-glycerol 3-phosphate + Acyl-CoA (R02241, EC 2.3.1.51). Catalysed by 1-acyl-sn-glycerol-3-phosphate acyltransferase: LMON_1715.
* Phosphatidylcholine <=> 1,2-Diacyl-sn-glycerol. Phosphatidylcholine + H2O <=> 1,2-Diacyl-sn-glycerol + Choline phosphate (R01312, EC 3.1.4.3). Catalysed by phospholipase C: plcB (LMON_0203).
* 1,2-Diacyl-sn-glycerol <=> Phosphatidate. ATP + 1,2-Diacyl-sn-glycerol <=> ADP + Phosphatidate (R02240, EC 2.7.1.107). Catalysed by diacylglycerol kinase (ATP): LMON_1820.
* Phosphatidylethanolamine <=> 1,2-Diacyl-sn-glycerol. Phosphatidylethanolamine + H2O <=> 1,2-Diacyl-sn-glycerol + Ethanolamine phosphate (R02052, EC 3.1.4.3). Catalysed by phospholipase C: plcB.
* ADP <=> ATP. ATP + NDP <=> ADP + Nucleoside triphosphate (R00331, EC 2.7.4.6). Catalysed by nucleoside-diphosphate kinase: ndk (LMON_1997).
* L-Glutamate 5-semialdehyde <=> L-Glutamyl 5-phosphate. L-Glutamate 5-semialdehyde + Orthophosphate + NADP+ <=> L-Glutamyl 5-phosphate + NADPH + H+ (R03313, EC 1.2.1.41). Catalysed by glutamate-5-semialdehyde dehydrogenase: proA (LMON_1320).
* N-Acetyl-L-glutamate 5-semialdehyde <=> N-Acetyl-L-glutamate 5-phosphate. N-Acetyl-L-glutamate 5-semialdehyde + Orthophosphate + NADP+ <=> N-Acetyl-L-glutamate 5-phosphate + NADPH + H+ (R03443, EC 1.2.1.38). Catalysed by N-acetyl-gamma-glutamyl-phosphate reductase: argC (LMON_1658).
* sn-Glycerol 3-phosphate <=> Glycerone phosphate. sn-Glycerol 3-phosphate + NAD+ <=> Glycerone phosphate + NADH + H+ (R00842, EC 1.1.1.94). Catalysed by glycerol-3-phosphate dehydrogenase (NAD(P)+): gpsA (LMON_2005).
* sn-Glycerol 3-phosphate <=> Glycerone phosphate. sn-Glycerol 3-phosphate + NADP+ <=> Glycerone phosphate + NADPH + H+ (R00844, EC 1.1.1.94). Catalysed by glycerol-3-phosphate dehydrogenase (NAD(P)+): gpsA.
* sn-Glycerol 3-phosphate <=> Glycerone phosphate. sn-Glycerol 3-phosphate + FAD <=> Glycerone phosphate + FADH2 (R00848, EC 1.1.5.3). Catalysed by glycerol-3-phosphate dehydrogenase: glpD (LMON_1355).
* sn-Glycerol 3-phosphate <=> 1-Acyl-sn-glycerol 3-phosphate. Acyl phosphate + sn-Glycerol 3-phosphate <=> 1-Acyl-sn-glycerol 3-phosphate + Orthophosphate (R12241, EC 2.3.1.275). Catalysed by acyl phosphate:glycerol-3-phosphate acyltransferase: LMON_1345.
* D-Ribulose 5-phosphate <=> D-Xylulose 5-phosphate (R01529, EC 5.1.3.1). Catalysed by ribulose-phosphate 3-epimerase: LMON_1886, LMON_2682, LMON_2684.
* 2-Polyprenyl-6-methoxy-1,4-benzoquinone <=> 2-Polyprenyl-3-methyl-6-methoxy-1,4-benzoquinone. 2-Polyprenyl-6-methoxy-1,4-benzoquinone + S-Adenosyl-L-methionine <=> 2-Polyprenyl-3-methyl-6-methoxy-1,4-benzoquinone + S-Adenosyl-L-homocysteine (R08774). Catalysed by demethylmenaquinone methyltransferase / 2-methoxy-6-polyprenyl-1,4-benzoquinol methylase: ubiE.
* D-Fructose 6-phosphate <=> D-Fructose 1,6-bisphosphate. ATP + D-Fructose 6-phosphate <=> ADP + D-Fructose 1,6-bisphosphate (R00756, EC 2.7.1.11). Catalysed by 6-phosphofructokinase 1: pfkA (LMON_1637).
* D-Glyceraldehyde 3-phosphate <=> Glycerone phosphate (R01015, EC 5.3.1.1). Catalysed by triosephosphate isomerase (TIM): LMON_0353, tpiA (LMON_2468).
* D-Glyceraldehyde 3-phosphate <=> 3-Phospho-D-glyceroyl phosphate. D-Glyceraldehyde 3-phosphate + Orthophosphate + NAD+ <=> 3-Phospho-D-glyceroyl phosphate + NADH + H+ (R01061, EC 1.2.1.12). Catalysed by glyceraldehyde 3-phosphate dehydrogenase (phosphorylating): gap (LMON_2470).
* D-Glyceraldehyde 3-phosphate + D-Fructose 6-phosphate <=> D-Erythrose 4-phosphate + D-Xylulose 5-phosphate. D-Fructose 6-phosphate + D-Glyceraldehyde 3-phosphate <=> D-Erythrose 4-phosphate + D-Xylulose 5-phosphate (R01067, EC 2.2.1.1). Catalysed by transketolase: tkt (LMON_1368), LMON_2683.
* D-Glyceraldehyde 3-phosphate + Sedoheptulose 7-phosphate <=> D-Xylulose 5-phosphate + D-Ribose 5-phosphate. Sedoheptulose 7-phosphate + D-Glyceraldehyde 3-phosphate <=> D-Ribose 5-phosphate + D-Xylulose 5-phosphate (R01641, EC 2.2.1.1). Catalysed by transketolase: tkt, LMON_2683.
* D-Ribose 5-phosphate <=> 5-Phospho-alpha-D-ribose 1-diphosphate. ATP + D-Ribose 5-phosphate <=> AMP + 5-Phospho-alpha-D-ribose 1-diphosphate (R01049, EC 2.7.6.1). Catalysed by ribose-phosphate pyrophosphokinase: LMON_0197, prs (LMON_0509).
* D-Ribose 5-phosphate <=> D-Ribulose 5-phosphate (R01056, EC 5.3.1.6). Catalysed by ribose 5-phosphate isomerase A: LMON_0984; ribose 5-phosphate isomerase B: LMON_0352, LMON_0498, LMON_0741.
* D-Fructose 6-phosphate <=> D-Fructose 1,6-bisphosphate. D-Fructose 1,6-bisphosphate + H2O <=> D-Fructose 6-phosphate + Orthophosphate (R00762, EC 3.1.3.11). Catalysed by fructose-1,6-bisphosphatase III: fbp (LMON_0832).
* 2-Oxoadipate <=> Glutaryl-CoA. 2-Oxoadipate + CoA + NAD+ <=> Glutaryl-CoA + CO2 + NADH + H+ (R01933, EC 1.2.1.-). Catalysed by dihydrolipoyl dehydrogenase: PdhD, LMON_1434.
* Indole <=> L-Tryptophan. L-Serine + Indole <=> L-Tryptophan + H2O (R00674, EC 4.2.1.20). Catalysed by tryptophan synthase alpha chain: trpA; tryptophan synthase beta chain: trpB.
* 2,3,4,5-Tetrahydrodipicolinate <=> N-Acetyl-L-2-amino-6-oxopimelate. 2,3,4,5-Tetrahydrodipicolinate + Acetyl-CoA + H2O <=> N-Acetyl-L-2-amino-6-oxopimelate + CoA (R04364, EC 2.3.1.89). Catalysed by tetrahydrodipicolinate N-acetyltransferase: LMON_1020.
* L-Arginine <=> L-Citrulline. L-Arginine + H2O <=> L-Citrulline + Ammonia (R00552, EC 3.5.3.6). Catalysed by arginine deiminase: LMON_0044.
* Agmatine <=> N-Carbamoylputrescine. Agmatine + H2O <=> N-Carbamoylputrescine + Ammonia (R01416, EC 3.5.3.12). Catalysed by agmatine deiminase: LMON_0041.
* Prephenate <=> 3-(4-Hydroxyphenyl)pyruvate. Prephenate + NAD+ <=> 3-(4-Hydroxyphenyl)pyruvate + CO2 + NADH + H+ (R01728, EC 1.3.1.12). Catalysed by prephenate dehydrogenase: tyrA (LMON_1992).
* Isocitrate <=> Oxalosuccinate. Isocitrate + NADP+ <=> Oxalosuccinate + NADPH + H+ (R01899, EC 1.1.1.42). Catalysed by isocitrate dehydrogenase: citC (LMON_1632).
* Oxalosuccinate <=> 2-Oxoglutarate. Oxalosuccinate <=> 2-Oxoglutarate + CO2 (R00268, EC 1.1.1.42). Catalysed by isocitrate dehydrogenase: citC.
* (S)-Malate <=> Fumarate. (S)-Malate <=> Fumarate + H2O (R01082, EC 4.2.1.2). Catalysed by fumarate hydratase, class II: fumC (LMON_2301).
* D-Glucose 1-phosphate <=> alpha-D-Glucose 6-phosphate (R00959, EC 5.4.2.2). Catalysed by phosphoglucomutase: LMON_2487.
* alpha-D-Glucose 6-phosphate <=> beta-D-Glucose 6-phosphate (R02739, EC 5.3.1.9). Catalysed by glucose-6-phosphate isomerase: pgi (LMON_2379).
* beta-D-Glucose 6-phosphate <=> D-Glucono-1,5-lactone 6-phosphate. beta-D-Glucose 6-phosphate + NADP+ <=> D-Glucono-1,5-lactone 6-phosphate + NADPH + H+ (R02736, EC 1.1.1.363, 1.1.1.49). Catalysed by glucose-6-phosphate 1-dehydrogenase: LMON_2049.
* D-Glucono-1,5-lactone 6-phosphate <=> 6-Phospho-D-gluconate. D-Glucono-1,5-lactone 6-phosphate + H2O <=> 6-Phospho-D-gluconate (R02035, EC 3.1.1.31). Catalysed by 6-phosphogluconolactonase: LMON_0558.
* 6-Phospho-D-gluconate <=> D-Ribulose 5-phosphate. 6-Phospho-D-gluconate + NADP+ <=> D-Ribulose 5-phosphate + CO2 + NADPH + H+ (R01528, EC 1.1.1.44). Catalysed by 6-phosphogluconate dehydrogenase: LMON_1439.
* 6-Phospho-D-gluconate <=> D-Ribulose 5-phosphate. 6-Phospho-D-gluconate + NAD+ <=> D-Ribulose 5-phosphate + CO2 + NADH + H+ (R10221, EC 1.1.1.343). Catalysed by 6-phosphogluconate dehydrogenase: LMON_1439.
* beta-D-Glucose 6-phosphate <=> D-Glucono-1,5-lactone 6-phosphate. beta-D-Glucose 6-phosphate + NAD+ <=> D-Glucono-1,5-lactone 6-phosphate + NADH + H+ (R10907, EC 1.1.1.363). Catalysed by glucose-6-phosphate 1-dehydrogenase: LMON_2049.
* alpha-D-Glucose 6-phosphate <=> beta-D-Fructose 6-phosphate (R02740, EC 5.3.1.9). Catalysed by glucose-6-phosphate isomerase: pgi.
* alpha-D-Glucose 6-phosphate <=> D-Fructose 6-phosphate (R13199, EC 5.3.1.9). Catalysed by glucose-6-phosphate isomerase: pgi.
* D-Glucose 1-phosphate <=> D-Glucose 6-phosphate (R08639, EC 5.4.2.2). Catalysed by phosphoglucomutase: LMON_2487.
* D-Glucose 6-phosphate <=> D-Glucose. ATP + D-Glucose <=> ADP + D-Glucose 6-phosphate (R00299, EC 2.7.1.2). Catalysed by glucokinase: LMON_1402.
* D-Gluconic acid <=> 6-Phospho-D-gluconate. ATP + D-Gluconic acid <=> ADP + 6-Phospho-D-gluconate (R01737, EC 2.7.1.12). Catalysed by gluconokinase: LMON_2734.
* D-Glucose 6-phosphate <=> D-Fructose 6-phosphate (R00771, EC 5.3.1.9). Catalysed by glucose-6-phosphate isomerase: pgi.
* 1D-myo-Inositol 3-phosphate <=> myo-Inositol. 1D-myo-Inositol 3-phosphate + H2O <=> myo-Inositol + Orthophosphate (R01187, EC 3.1.3.25). Catalysed by myo-inositol-1(or 4)-monophosphatase: LMON_1076.
* Starch <=> Maltose + Dextrin. Starch <=> Dextrin + Maltose (R02112, EC 3.2.1.133). Catalysed by cyclomaltodextrinase / maltogenic alpha-amylase / neopullulanase: LMON_2200.
* Maltodextrin <=> Maltose. Maltodextrin + H2O <=> Maltose (R11262, EC 3.2.1.133). Catalysed by cyclomaltodextrinase / maltogenic alpha-amylase / neopullulanase: LMON_2200.
* L-Homoserine <=> O-Succinyl-L-homoserine. Succinyl-CoA + L-Homoserine <=> CoA + O-Succinyl-L-homoserine (R01777, EC 2.3.1.46). Catalysed by homoserine O-acetyltransferase/O-succinyltransferase: metX (LMON_0594).
* O-Succinyl-L-homoserine <=> Succinate + L-Cystathionine. O-Succinyl-L-homoserine + L-Cysteine <=> L-Cystathionine + Succinate (R03260, EC 2.5.1.48). Catalysed by cystathionine gamma-synthase: LMON_1747.
* L-Threonine <=> 2-Oxobutanoate. L-Threonine <=> 2-Oxobutanoate + Ammonia (R00996, EC 4.3.1.19). Catalysed by threonine dehydratase: ilvA.
* Penicillin <=> 6-Aminopenicillanate. Penicillin + H2O <=> Carboxylate + 6-Aminopenicillanate (R02170, EC 3.5.1.11). Catalysed by penicillin V amidase: LMON_0453.
* Fe-coproporphyrin III <=> Coproporphyrin III. Fe-coproporphyrin III + 2 H+ <=> Coproporphyrin III + Fe2+ (R11329, EC 4.99.1.9). Catalysed by protoporphyrin/coproporphyrin ferrochelatase: hemH.
* Aminofructose 6-phosphate <=> Iminoerythrose 4-phosphate. Aminofructose 6-phosphate + D-Ribose 5-phosphate <=> Iminoerythrose 4-phosphate + Sedoheptulose 7-phosphate (R06590, EC 2.2.1.1). Catalysed by transketolase: tkt, LMON_2683.
* AMP <=> ADP. ATP + AMP <=> 2 ADP (R00127, EC 2.7.4.3). Catalysed by adenylate kinase: adk (LMON_2632).
* IMP <=> 1-(5'-Phosphoribosyl)-5-formamido-4-imidazolecarboxamide. IMP + H2O <=> 1-(5'-Phosphoribosyl)-5-formamido-4-imidazolecarboxamide (R01127, EC 3.5.4.10). Catalysed by phosphoribosylaminoimidazolecarboxamide formyltransferase / IMP cyclohydrolase: purH (LMON_1832).
* IMP <=> Xanthosine 5'-phosphate. IMP + NAD+ + H2O <=> Xanthosine 5'-phosphate + NADH + H+ (R01130, EC 1.1.1.205). Catalysed by IMP dehydrogenase: LMON_0131, guaB (LMON_2780).
* Xanthosine 5'-phosphate <=> Xanthine. Xanthosine 5'-phosphate + Diphosphate <=> Xanthine + 5-Phospho-alpha-D-ribose 1-diphosphate (R02142, EC 2.4.2.22, 2.4.2.8). Catalysed by xanthine phosphoribosyltransferase: LMON_1953; bifunctional protein TilS/HprT: LMON_0217.
* Xanthosine <=> Xanthine. Xanthosine + Orthophosphate <=> Xanthine + alpha-D-Ribose 1-phosphate (R02297, EC 2.4.2.1). Catalysed by purine-nucleoside phosphorylase: pnp (LMON_2023); purine-nucleoside phosphorylase: deoD (LMON_1924).
* L-Asparagine <=> L-Aspartate. L-Asparagine + H2O <=> L-Aspartate + Ammonia (R00485, EC 3.5.1.1). Catalysed by L-asparaginase: LMON_2009.
* L-Asparagine <=> L-Aspartate. ATP + L-Aspartate + L-Glutamine + H2O <=> AMP + Diphosphate + L-Asparagine + L-Glutamate (R00578, EC 6.3.5.4). Catalysed by asparagine synthase (glutamine-hydrolysing): ansB (LMON_1730).
* (S)-Lactate <=> Pyruvate. (S)-Lactate + NAD+ <=> Pyruvate + NADH + H+ (R00703, EC 1.1.1.27). Catalysed by L-lactate dehydrogenase: ldh (LMON_0208), LMON_1600, LMON_1734.
* Ethanol <=> Acetaldehyde. Ethanol + NAD+ <=> Acetaldehyde + NADH + H+ (R00754, EC 1.1.1.1). Catalysed by acetaldehyde dehydrogenase / alcohol dehydrogenase: Alcohol dehydrogenase (LMON_1702).
* 5-Phosphoribosylamine <=> 5-Phospho-alpha-D-ribose 1-diphosphate. 5-Phosphoribosylamine + Diphosphate + L-Glutamate <=> L-Glutamine + 5-Phospho-alpha-D-ribose 1-diphosphate + H2O (R01072, EC 2.4.2.14). Catalysed by amidophosphoribosyltransferase: purF (LMON_1835).
* L-Leucine <=> 4-Methyl-2-oxopentanoate. L-Leucine + 2-Oxoglutarate <=> 4-Methyl-2-oxopentanoate + L-Glutamate (R01090, EC 2.6.1.42). Catalysed by branched-chain amino acid aminotransferase: LMON_0987.
* alpha-D-Glucose <=> beta-D-Glucose (R01602, EC 5.1.3.3). Catalysed by aldose 1-epimerase: LMON_2488.
* beta-D-Glucose <=> beta-D-Glucose 6-phosphate. ATP + beta-D-Glucose <=> ADP + beta-D-Glucose 6-phosphate (R01600, EC 2.7.1.2). Catalysed by glucokinase: LMON_1402.
* Apo-[acyl-carrier protein] <=> Acyl-carrier protein. CoA + Apo-[acyl-carrier protein] <=> Adenosine 3',5'-bisphosphate + Acyl-carrier protein (R01625, EC 2.7.8.7). Catalysed by holo-[acyl-carrier protein] synthase: acpS (LMON_0890).
* alpha-D-Glucose <=> alpha-D-Glucose 6-phosphate. ATP + alpha-D-Glucose <=> ADP + alpha-D-Glucose 6-phosphate (R01786, EC 2.7.1.2). Catalysed by glucokinase: LMON_1402.
* N-Acetylornithine <=> N-Acetyl-L-glutamate 5-semialdehyde. N-Acetylornithine + 2-Oxoglutarate <=> N-Acetyl-L-glutamate 5-semialdehyde + L-Glutamate (R02283, EC 2.6.1.11). Catalysed by acetylornithine/N-succinyldiaminopimelate aminotransferase: argD (LMON_1655).
* Prunasin <=> Mandelonitrile. Prunasin + H2O <=> Mandelonitrile + D-Glucose (R02558, EC 3.2.1.21). Catalysed by beta-glucosidase: LMON_0380.
* N6-Acetyl-LL-2,6-diaminoheptanedioate <=> LL-2,6-Diaminoheptanedioate. N6-Acetyl-LL-2,6-diaminoheptanedioate + H2O <=> Acetate + LL-2,6-Diaminoheptanedioate (R02733, EC 3.5.1.47). Catalysed by N-acetyldiaminopimelate deacetylase: LMON_1021.
* Prunasin <=> Amygdalin. Prunasin + D-Glucose <=> Amygdalin + H2O (R02985, EC 3.2.1.21). Catalysed by beta-glucosidase: LMON_0380.
* Links (S)-2-Methylbutanoyl-CoA and CoA. (S)-2-Methylbutanoyl-CoA + Enzyme N6-(dihydrolipoyl)lysine <=> CoA + [Dihydrolipoyllysine-residue (2-methylpropanoyl)transferase] S-(2-methylbutanoyl)dihydrolipoyllysine (R03174, EC 2.3.1.168). Catalysed by 2-oxoisovalerate dehydrogenase E2 component (dihydrolipoyl transacylase): LMON_1437.
* 5-Phosphoribosylamine <=> 5'-Phosphoribosylglycinamide. ATP + 5-Phosphoribosylamine + Glycine <=> ADP + Orthophosphate + 5'-Phosphoribosylglycinamide (R04144, EC 6.3.4.13). Catalysed by phosphoribosylamine---glycine ligase: purD (LMON_1831).
* 5'-Phosphoribosylglycinamide <=> 5'-Phosphoribosyl-N-formylglycinamide. 10-Formyltetrahydrofolate + 5'-Phosphoribosylglycinamide <=> Tetrahydrofolate + 5'-Phosphoribosyl-N-formylglycinamide (R04325, EC 2.1.2.2). Catalysed by phosphoribosylglycinamide formyltransferase 1: purN (LMON_1833).
* 5'-Phosphoribosyl-N-formylglycinamide <=> 2-(Formamido)-N1-(5'-phosphoribosyl)acetamidine. ATP + 5'-Phosphoribosyl-N-formylglycinamide + L-Glutamine + H2O <=> ADP + Orthophosphate + 2-(Formamido)-N1-(5'-phosphoribosyl)acetamidine + L-Glutamate (R04463, EC 6.3.5.3). Catalysed by phosphoribosylformylglycinamidine synthase subunit PurS: LMON_1838; phosphoribosylformylglycinamidine synthase subunit PurQ / glutaminase: purL; phosphoribosylformylglycinamidine synthase subunit PurL: purQ (LMON_1836).
* 2-(Formamido)-N1-(5'-phosphoribosyl)acetamidine <=> Aminoimidazole ribotide. ATP + 2-(Formamido)-N1-(5'-phosphoribosyl)acetamidine <=> ADP + Orthophosphate + Aminoimidazole ribotide (R04208, EC 6.3.3.1). Catalysed by phosphoribosylformylglycinamidine cyclo-ligase: purM (LMON_1834).
* Aminoimidazole ribotide <=> 5-Carboxyamino-1-(5-phospho-D-ribosyl)imidazole. ATP + Aminoimidazole ribotide + HCO3- <=> ADP + Orthophosphate + 5-Carboxyamino-1-(5-phospho-D-ribosyl)imidazole (R07404, EC 6.3.4.18). Catalysed by 5-(carboxyamino)imidazole ribonucleotide synthase: purK (LMON_1841).
* 5-Carboxyamino-1-(5-phospho-D-ribosyl)imidazole <=> 1-(5-Phospho-D-ribosyl)-5-amino-4-imidazolecarboxylate (R07405, EC 5.4.99.18). Catalysed by 5-(carboxyamino)imidazole ribonucleotide mutase: purE (LMON_1842).
* 1-(5-Phospho-D-ribosyl)-5-amino-4-imidazolecarboxylate <=> 1-(5'-Phosphoribosyl)-5-amino-4-(N-succinocarboxamide)-imidazole. ATP + 1-(5-Phospho-D-ribosyl)-5-amino-4-imidazolecarboxylate + L-Aspartate <=> ADP + Orthophosphate + 1-(5'-Phosphoribosyl)-5-amino-4-(N-succinocarboxamide)-imidazole (R04591, EC 6.3.2.6). Catalysed by phosphoribosylaminoimidazole-succinocarboxamide synthase: purC (LMON_1839).
* 1-(5'-Phosphoribosyl)-5-amino-4-(N-succinocarboxamide)-imidazole <=> 1-(5'-Phosphoribosyl)-5-amino-4-imidazolecarboxamide. 1-(5'-Phosphoribosyl)-5-amino-4-(N-succinocarboxamide)-imidazole <=> Fumarate + 1-(5'-Phosphoribosyl)-5-amino-4-imidazolecarboxamide (R04559, EC 4.3.2.2). Catalysed by adenylosuccinate lyase: purB (LMON_1840).
* 1-(5'-Phosphoribosyl)-5-amino-4-imidazolecarboxamide <=> 1-(5'-Phosphoribosyl)-5-formamido-4-imidazolecarboxamide. 10-Formyltetrahydrofolate + 1-(5'-Phosphoribosyl)-5-amino-4-imidazolecarboxamide <=> Tetrahydrofolate + 1-(5'-Phosphoribosyl)-5-formamido-4-imidazolecarboxamide (R04560, EC 2.1.2.3). Catalysed by phosphoribosylaminoimidazolecarboxamide formyltransferase / IMP cyclohydrolase: purH.
* N6-Acetyl-LL-2,6-diaminoheptanedioate <=> N-Acetyl-L-2-amino-6-oxopimelate. N6-Acetyl-LL-2,6-diaminoheptanedioate + 2-Oxoglutarate <=> N-Acetyl-L-2-amino-6-oxopimelate + L-Glutamate (R04467, EC 2.6.1.-). Catalysed by aminotransferase: LMON_1015.
* 2-Octaprenyl-6-methoxy-1,4-benzoquinone <=> 2-Octaprenyl-3-methyl-6-methoxy-1,4-benzoquinone. 2-Octaprenyl-6-methoxy-1,4-benzoquinone + S-Adenosyl-L-methionine <=> 2-Octaprenyl-3-methyl-6-methoxy-1,4-benzoquinone + S-Adenosyl-L-homocysteine (R04990). Catalysed by demethylmenaquinone methyltransferase / 2-methoxy-6-polyprenyl-1,4-benzoquinol methylase: ubiE.
* Links Sinigrin and Sinigrin-6-phosphate. Sinigrin + Protein N(pi)-phospho-L-histidine <=> Sinigrin-6-phosphate + Protein histidine (R13791, EC 2.7.1.-). Catalysed by beta-glucoside PTS system EIICBA component: LMON_0028, LMON_0743, LMON_1045, LMON_2795, bvrB (LMON_2807).
* UDP-glucose <=> D-Glucose 1-phosphate. UTP + D-Glucose 1-phosphate <=> Diphosphate + UDP-glucose (R00289, EC 2.7.7.9). Catalysed by UTP--glucose-1-phosphate uridylyltransferase: LMON_1088.
* D-Fructose <=> D-Fructose 6-phosphate. ATP + D-Fructose <=> ADP + D-Fructose 6-phosphate (R00760, EC 2.7.1.4). Catalysed by fructokinase: LMON_0817.
* Sucrose <=> D-Fructose. Sucrose + H2O <=> D-Fructose + D-Glucose (R00801, EC 3.2.1.20). Catalysed by alpha-glucosidase: LMON_0181.
* (S)-3-Methyl-2-oxopentanoic acid + Enzyme N6-(lipoyl)lysine <=> [Dihydrolipoyllysine-residue (2-methylpropanoyl)transferase] S-(2-methylbutanoyl)dihydrolipoyllysine + CO2 (R04225, EC 1.2.4.4). Catalysed by 2-oxoisovalerate dehydrogenase E1 component subunit alpha: LMON_1435; 2-oxoisovalerate dehydrogenase E1 component subunit beta: LMON_1436.
* Enzyme N6-(dihydrolipoyl)lysine + NAD+ <=> Enzyme N6-(lipoyl)lysine + NADH + H+ (R07618, EC 1.8.1.4). Catalysed by dihydrolipoyl dehydrogenase: PdhD, LMON_1434.
* Sinigrin-6-phosphate + H2O <=> Allyl isothiocyanate + Sulfate + D-Glucose 6-phosphate (R13792, EC 3.2.1.86). Catalysed by 6-phospho-beta-glucosidase: LMON_0019, LMON_0269, LMON_0327.

[Other genes on the map]
* LMON_1936: Pyruvate,phosphate dikinase [K01006; EC 2.7.9.1]
* plsX (LMON_1877): phosphate acyltransferase [K03621; EC 2.3.1.274]

[Modules complete in this genome]
* Valine/isoleucine biosynthesis, pyruvate => valine / 2-oxobutanoate => isoleucine (M00019)
* Cysteine biosynthesis, serine => cysteine (M00021)
* Shikimate pathway, phosphoenolpyruvate + erythrose-4P => chorismate (M00022)
* Tryptophan biosynthesis, chorismate => tryptophan (M00023)
* C10-C20 isoprenoid biosynthesis, bacteria (M00364)
* Histidine biosynthesis, PRPP => histidine (M00026)
* Menaquinone biosynthesis, chorismate (+ polyprenyl-PP) => menaquinol (M00116)
* Pantothenate biosynthesis, valine/L-aspartate => pantothenate (M00119)
* C5 isoprenoid biosynthesis, non-mevalonate pathway (M00096)
* Leucine biosynthesis, 2-oxoisovalerate => 2-oxoisocaproate (M00432)
* dTDP-L-Rha biosynthesis, Glc-1P => dTDP-L-Rha (M00793)
